Proline, 4-hydroxyproline uptake and utilization in Staphylococcus aureus subsp. aureus COL
Subsystem of Staphylococcus aureus subsp. aureus COL SEED model (ModelSEED/ProjectNotebooks), a genome-scale metabolic model of Staphylococcus aureus subsp. aureus COL. It holds 3 reactions and 2 genes.

reaction | equation | compartment | EC | gene rule | PMID
rxn00183: L-Glutamate 5-semialdehyde:NAD+ oxidoreductase | H2O + NAD + L-Glutamate5-semialdehyde <-> NADH + L-Glutamate + 2 H+ | cytosol | 1.5.1.12 | peg.2615 | -
rxn09188: Proline dehydrogenase | FAD + L-Proline <-> FADH2 + 1-Pyrroline-5-carboxylate | cytosol | 1.5.99.8 | peg.481 | -
rxn02359: trans-4-Hydroxy-L-proline:NAD+ oxidoreductase | FAD + trans-4-Hydroxy-L-proline <-> FADH2 + 3-Hydroxy-L-1-pyrroline-5-carboxylate | cytosol | 1.5.1.12 | peg.481 | -